# Cardiolipin Biosynthesis CL(a-13:0/i-16:0/i-19:0/a-21:0) (SMP0046782, PW047688)

Organism: Homo sapiens
Category: Disease

## Summary
Cardiolipin (CL) is an important component of the inner mitochondrial membrane where it constitutes about 20% of the total lipid composition. It is essential for the optimal function of numerous enzymes that are involved in mitochondrial energy metabolism. (Wikipedia) Cardiolipin biosynthesis occurs mainly in the mitochondria, but there also exists an alternative synthesis route for CDP-diacylglycerol that takes place in the endoplasmic reticulum. This second route may supplement this pathway. All membrane-localized enzymes are coloured dark green in the image. First, dihydroxyacetone phosphate (or glycerone phosphate) from glycolysis is used by the cytosolic enzyme glycerol-3-phosphate dehydrogenase [NAD(+)] to synthesize sn-glycerol 3-phosphate. Second, the mitochondrial outer membrane enzyme glycerol-3-phosphate acyltransferase esterifies an acyl-group to the sn-1 position of sn-glycerol 3-phosphate to form 1-acyl-sn-glycerol 3-phosphate (lysophosphatidic acid or LPA). Third, the enzyme 1-acyl-sn-glycerol-3-phosphate acyltransferase converts LPA into phosphatidic acid (PA or 1,2-diacyl-sn-glycerol 3-phosphate) by esterifying an acyl-group to the sn-2 position of the glycerol backbone. PA is then transferred to the inner mitochondrial membrane to continue cardiolipin synthesis. Fourth, magnesium-dependent phosphatidate cytidylyltransferase catalyzes the conversion of PA into CDP-diacylglycerol. Fifth, CDP-diacylglycerol--glycerol-3-phosphate 3-phosphatidyltransferase synthesizes phosphatidylglycerophosphate (PGP). Sixth, phosphatidylglycerophosphatase and protein-tyrosine phosphatase dephosphorylates PGP to form phosphatidylglycerol (PG). Last, cardiolipin synthase catalyzes the synthesis of cardiolipin by transferring a phosphatidyl group from a second CDP-diacylglycerol to PG. It requires a divalent metal cation cofactor. Newly synthesized cardiolipins undergo remodeling, a process carried out by the enzyme tafazzin. A mutated tafazzin gene disrupts this post-synthetic remodeling and causes Barth syndrome (BTHS), an X-linked human disease (PMID: 16973164). BTHS patients seem to lack acyl specificity and consequently, many potential cardiolipin species can exist (PMID: 16226238).

## Reactions
1. NADH + Dihydroxyacetone phosphate + Hydrogen Ion => NAD + Glycerol 3-phosphate; enzyme: Glycerol-3-phosphate dehydrogenase [NAD(+)], cytoplasmic (GPD1)
2. Anteisotridecanoyl-CoA + Glycerol 3-phosphate => Coenzyme A + LPA(a-13:0/0:0); enzyme: Glycerol-3-phosphate acyltransferase 1, mitochondrial (GPAM)
3. Isohexadecanoyl-CoA + LPA(a-13:0/0:0) => Coenzyme A + PA(a-13:0/i-16:0); enzyme: 1-acyl-sn-glycerol-3-phosphate acyltransferase epsilon (AGPAT5)
4. Cytidine triphosphate + PA(a-13:0/i-16:0) => CDP-DG(a-13:0/i-16:0) + Pyrophosphate; enzyme: Phosphatidate cytidylyltransferase 2 (CDS2); EC 2.7.7.41
5. CDP-DG(a-13:0/i-16:0) + Glycerol 3-phosphate => Cytidine monophosphate + PGP(a-13:0/i-16:0); enzyme: CDP-diacylglycerol--glycerol-3-phosphate 3-phosphatidyltransferase, mitochondrial (PGS1); EC 2.7.8.5
6. Water + PGP(a-13:0/i-16:0) => Phosphate + PG(a-13:0/i-16:0); enzyme: Phosphatidylglycerophosphatase and protein-tyrosine phosphatase 1 (PTPMT1)
7. CDP-DG(i-19:0/a-21:0) + PG(a-13:0/i-16:0) => Cytidine monophosphate + CL(a-13:0/i-16:0/i-19:0/a-21:0); enzyme: Cardiolipin synthase (CRLS1)

## Linked pathways
Glycolysis via Dihydroxyacetone phosphate

## Proteins
Phosphatidate cytidylyltransferase 2 (CDS2, O95674); Cardiolipin synthase (CRLS1, Q9UJA2); CDP-diacylglycerol--glycerol-3-phosphate 3-phosphatidyltransferase, mitochondrial (PGS1, Q32NB8); Glycerol-3-phosphate acyltransferase 1, mitochondrial (GPAM, Q9HCL2); Glycerol-3-phosphate dehydrogenase [NAD(+)], cytoplasmic (GPD1, P21695); Phosphatidylglycerophosphatase and protein-tyrosine phosphatase 1 (PTPMT1, Q8WUK0); 1-acyl-sn-glycerol-3-phosphate acyltransferase epsilon (AGPAT5, Q9NUQ2)

## Metabolites
Anteisotridecanoyl-CoA; CDP-DG(a-13:0/i-16:0); CDP-DG(i-19:0/a-21:0); CL(a-13:0/i-16:0/i-19:0/a-21:0); Coenzyme A; Cytidine monophosphate; Cytidine triphosphate; Dihydroxyacetone phosphate; Glycerol 3-phosphate; Hydrogen Ion; Isohexadecanoyl-CoA; LPA(a-13:0/0:0); NAD; NADH; PA(a-13:0/i-16:0); PG(a-13:0/i-16:0); PGP(a-13:0/i-16:0); Phosphate; Pyrophosphate; Water

## References
PMID 16678169, PMID 21173190, PMID 22409430, PMID 18238778, PMID 16460752, PMID 24549054, PMID 7772607, PMID 14702039, PMID 17974005